Naphthalene degradation in Acinetobacter baumannii 1656 2
Subsystem of AGORA2 Acinetobacter baumannii 1656 2, a genome-scale metabolic model of Acinetobacter baumannii 1656 2, version 2.01. It holds 4 reactions and 2 genes.

reaction | equation | compartment | EC | gene rule | PMID
HSNOOX: salicylate,NADH:oxygen oxidoreductase | 4-Hydroxymethylsalicylate + 2 H+ + NADH + O2 -> 4-Hydroxymethylcatechol + CO2 + H2O + NAD+ | cytosol | 1.14.13.1 | ABK1_RS18340 | -
MCREAOOX: salicylate,NADH:oxygen oxidoreductase | 2 H+ + m-Cresotic acid + NADH + O2 -> 4-Methylcatechol + CO2 + H2O + NAD+ | cytosol | 1.14.13.1 | ABK1_RS18340 | -
SNCOAT: Acetyl-CoA:acetoacetyl-CoA transferase, alpha subunit (EC 2.8.3.8) | Naphthyl-2-methyl-succinic acid + Succinyl-CoA <-> Naphthyl-2-methyl-succinyl-CoA + Succinate | cytosol | 2.8.3.- | ABK1_RS11395 and unknown gene | -
SNOOX: salicylate,NADH:oxygen oxidoreductase | 3-Methylsalicylate + 2 H+ + NADH + O2 -> 3-Methylcatechol + CO2 + H2O + NAD+ | cytosol | 1.14.13.1 | ABK1_RS18340 | -